Cardiolipin Biosynthesis CL(18:1(9Z)/18:1(9Z)/22:5(7Z,10Z,13Z,16Z,19Z)/16:0) (SMP0029077, PW029954)

Organism: Homo sapiens
Category: Metabolic

Reactions and transport:
1. NADH + Dihydroxyacetone phosphate + Hydrogen Ion => NAD + Glycerol 3-phosphate; catalysed by Glycerol-3-phosphate dehydrogenase [NAD(+)], cytoplasmic (GPD1)
2. Oleoyl-CoA + Glycerol 3-phosphate => Coenzyme A + LPA(18:1(9Z)/0:0); catalysed by Glycerol-3-phosphate acyltransferase 1, mitochondrial (GPAM)
3. LPA(18:1(9Z)/0:0) + Oleoyl-CoA => Coenzyme A + PA(18:1(9Z)/18:1(9Z)); catalysed by 1-acyl-sn-glycerol-3-phosphate acyltransferase epsilon (AGPAT5)
4. Cytidine triphosphate + PA(18:1(9Z)/18:1(9Z)) => CDP-DG(18:1(9Z)/18:1(9Z)) + Pyrophosphate; catalysed by Phosphatidate cytidylyltransferase 2 (CDS2); EC 2.7.7.41
5. CDP-DG(18:1(9Z)/18:1(9Z)) + Glycerol 3-phosphate => Cytidine monophosphate + PGP(18:1(9Z)/18:1(9Z)); catalysed by CDP-diacylglycerol--glycerol-3-phosphate 3-phosphatidyltransferase, mitochondrial (PGS1); EC 2.7.8.5
6. Water + PGP(18:1(9Z)/18:1(9Z)) => PG(18:1(9Z)/18:1(9Z)) + Phosphate; catalysed by Phosphatidylglycerophosphatase and protein-tyrosine phosphatase 1 (PTPMT1)
7. PG(18:1(9Z)/18:1(9Z)) + CDP-DG(22:5(7Z,10Z,13Z,16Z,19Z)/16:0) => Cytidine monophosphate + CL(18:1(9Z)/18:1(9Z)/22:5(7Z,10Z,13Z,16Z,19Z)/16:0); catalysed by Cardiolipin synthase (CRLS1)

Linked pathways:
Glycolysis via Dihydroxyacetone phosphate

Proteins:
Phosphatidate cytidylyltransferase 2 (CDS2, O95674); Cardiolipin synthase (CRLS1, Q9UJA2); CDP-diacylglycerol--glycerol-3-phosphate 3-phosphatidyltransferase, mitochondrial (PGS1, Q32NB8); Glycerol-3-phosphate acyltransferase 1, mitochondrial (GPAM, Q9HCL2); Glycerol-3-phosphate dehydrogenase [NAD(+)], cytoplasmic (GPD1, P21695); Phosphatidylglycerophosphatase and protein-tyrosine phosphatase 1 (PTPMT1, Q8WUK0); 1-acyl-sn-glycerol-3-phosphate acyltransferase epsilon (AGPAT5, Q9NUQ2)

Metabolites:
CDP-DG(18:1(9Z)/18:1(9Z)); CDP-DG(22:5(7Z,10Z,13Z,16Z,19Z)/16:0); CL(18:1(9Z)/18:1(9Z)/22:5(7Z,10Z,13Z,16Z,19Z)/16:0); Coenzyme A; Cytidine monophosphate; Cytidine triphosphate; Dihydroxyacetone phosphate; Glycerol 3-phosphate; Hydrogen Ion; LPA(18:1(9Z)/0:0); NAD; NADH; Oleoyl-CoA; PA(18:1(9Z)/18:1(9Z)); PG(18:1(9Z)/18:1(9Z)); PGP(18:1(9Z)/18:1(9Z)); Phosphate; Pyrophosphate; Water

Summary:
Cardiolipin (CL) is an important component of the inner mitochondrial membrane where it constitutes about 20% of the total lipid composition. It is essential for the optimal function of numerous enzymes that are involved in mitochondrial energy metabolism. (Wikipedia) Cardiolipin biosynthesis occurs mainly in the mitochondria, but there also exists an alternative synthesis route for CDP-diacylglycerol that takes place in the endoplasmic reticulum. This second route may supplement this pathway. All membrane-localized enzymes are coloured dark green in the image. First, dihydroxyacetone phosphate (or glycerone phosphate) from glycolysis is used by the cytosolic enzyme glycerol-3-phosphate dehydrogenase [NAD(+)] to synthesize sn-glycerol 3-phosphate. Second, the mitochondrial outer membrane enzyme glycerol-3-phosphate acyltransferase esterifies an acyl-group to the sn-1 position of sn-glycerol 3-phosphate to form 1-acyl-sn-glycerol 3-phosphate (lysophosphatidic acid or LPA). Third, the enzyme 1-acyl-sn-glycerol-3-phosphate acyltransferase converts LPA into phosphatidic acid (PA or 1,2-diacyl-sn-glycerol 3-phosphate) by esterifying an acyl-group to the sn-2 position of the glycerol backbone. PA is then transferred to the inner mitochondrial membrane to continue cardiolipin synthesis. Fourth, magnesium-dependent phosphatidate cytidylyltransferase catalyzes the conversion of PA into CDP-diacylglycerol. Fifth, CDP-diacylglycerol--glycerol-3-phosphate 3-phosphatidyltransferase synthesizes phosphatidylglycerophosphate (PGP). Sixth, phosphatidylglycerophosphatase and protein-tyrosine phosphatase dephosphorylates PGP to form phosphatidylglycerol (PG). Last, cardiolipin synthase catalyzes the synthesis of cardiolipin by transferring a phosphatidyl group from a second CDP-diacylglycerol to PG. It requires a divalent metal cation cofactor.

References:
PMID 16678169, PMID 21173190, PMID 22409430, PMID 18238778, PMID 16460752, PMID 24549054, PMID 7772607, PMID 14702039, PMID 17974005